Reactions with no subsystem in Lactiplantibacillus plantarum (part 1 of 3)
Subsystem of Lactobacillus plantarum strain Nizo2814 (Tjmoutinho/Lactobacillus), a genome-scale metabolic model of Lactiplantibacillus plantarum. It holds 329 reactions and 249 genes.

reaction | equation | compartment | EC | gene rule | PMID
rxn00390_c: N-Acyl-L-aspartate amidohydrolase | H2O + N-Acyl-L-aspartate ⇌ L-Aspartate + Carboxylic acid | cytosol | 3.5.1.15 | 1590_._216_._peg_._1086 | -
rxn12637_c: aminopeptidase | H2O + gly-asp-L ⇌ Glycine + L-Aspartate | cytosol | 3.4.13.18 | 1590_._216_._peg_._1797 or 1590_._216_._peg_._762 | -
rxn12846_c: Gly-Phe aminopeptidase | H2O + Gly-Phe ⇌ Glycine + L-Phenylalanine | cytosol | 3.4.11.2 | 1590_._216_._peg_._1797 or 1590_._216_._peg_._762 | -
rxn12641_c: aminopeptidase | H2O + L-alanylglycine ⇌ Glycine + L-Alanine | cytosol | 3.4.13.18 | 1590_._216_._peg_._1797 or 1590_._216_._peg_._762 | -
rxn12847_c: Gly-Try aminopeptidase | H2O + Gly-Tyr ⇌ Glycine + L-Tyrosine | cytosol | 3.4.11.2 | 1590_._216_._peg_._1797 or 1590_._216_._peg_._762 | -
rxn12646_c: aminopeptidase | H2O + Gly-Gln ⇌ Glycine + L-Glutamine | cytosol | 3.4.13.18 | 1590_._216_._peg_._1797 or 1590_._216_._peg_._762 | -
rxn12844_c: Gly-Cys aminopeptidase | H2O + Gly-Cys ⇌ Glycine + L-Cysteine | cytosol | 3.4.11.2 | 1590_._216_._peg_._1797 or 1590_._216_._peg_._762 | -
rxn12634_c: methionyl aminopeptidase | H2O + gly-glu-L ⇌ L-Glutamate + Glycine | cytosol | - | 1590_._216_._peg_._1797 or 1590_._216_._peg_._762 | -
rxn01210_c: 10-Formyltetrahydrofolate:L-glutamate ligase (ADP-forming) | ATP + L-Glutamate + 10-Formyltetrahydrofolate → ADP + Phosphate + H+ + 10-Formyl-THF-L-glutamate | cytosol | 6.3.2.12, 6.3.2.17 | (1590_._216_._peg_._1602 or 1590_._216_._peg_._1968) and (1590_._216_._peg_._1602 or 1590_._216_._peg_._1968) | -
rxn12640_c: methionyl aminopeptidase | H2O + ala-L-glu-L ⇌ L-Glutamate + L-Alanine | cytosol | - | 1590_._216_._peg_._1797 or 1590_._216_._peg_._762 | -
rxn02339_c: 4-Hydroxy-L-glutamate:2-oxoglutarate aminotransferase | 2-Oxoglutarate + 4-Hydroxy-L-glutamate ⇌ L-Glutamate + 4-Hydroxy-2-oxoglutarate | cytosol | 2.6.1.23 | 1590_._216_._peg_._1139 or 1590_._216_._peg_._1140 or 1590_._216_._peg_._2615 or 1590_._216_._peg_._2617 or 1590_._216_._peg_._2873 or 1590_._216_._peg_._3141 or 1590_._216_._peg_._984 | -
rxn00181_c: ATP:L-glutamate 1-phosphotransferase | ATP + L-Glutamate + H+ ⇌ ADP + L-Glutamyl 1-phosphate | cytosol | 2.7.2.13 | 1590_._216_._peg_._2799 | -
bio1: GramPositiveBiomass auto biomass | 41.2914 ATP + 0.00793966 NAD + 0.00793966 NADP + 0.00793966 CoA + 0.00793966 FAD + 0.00793966 Pyridoxal phosphate + 0.00793966 S-Adenosyl-L-methionine + 0.261005 L-Glutamate + 0.00793966 Heme + 0.00793966 Mn2+ + 0.409331 Glycine + 0.00793966 Zn2+ + 0.267561 L-Alanine + 0.0424026 GTP + 0.323695 L-Lysine + 0.148326 L-Aspartate + 0.00793966 GSH + 0.00793966 Sulfate + 0.193398 L-Arginine + 0.0261242 CTP + 0.261005 L-Glutamine + 0.216753 L-Serine + 0.00793966 TPP + 0.00793966 Cu2+ + 0.113498 L-Methionine + 0.0282247 UTP + 0.00793966 Ca2+ + 0.0544956 L-Tryptophan + 0.176189 L-Phenylalanine + 41.257 H+ + 0.11104 L-Tyrosine + 0.056954 L-Cysteine + 0.00793966 Tetrahydrofolate + 0.00793966 Cl- + 0.34746 L-Leucine + 0.014972 dATP + 0.00793966 Putrescine + 0.0819482 L-Histidine + 0.161028 L-Proline + 0.148326 L-Asparagine + 0.00793966 Co2+ + 0.307716 L-Valine + 0.186842 L-Threonine + 0.00793966 Calomide + 0.00793966 10-Formyltetrahydrofolate + 0.00793966 K+ + 0.00793966 Riboflavin + 0.0119029 dGTP + 0.00793966 Mg + 0.00793966 Spermidine + 0.270429 L-Isoleucine + 0.00793966 5-Methyltetrahydrofolate + 0.0119029 dCTP + 0.014972 TTP + 0.00793966 Siroheme + 0.00180606 Bactoprenyl diphosphate + 0.00793966 Fe2+ + 0.00793966 fe3 + 0.00180606 tcam + 0.00793966 ACP + 0.00793966 2-Demethylmenaquinone 8 + 0.00793966 Menaquinone 8 + 0.00858713 phosphatidylethanolamine dioctadecanoyl + 0.00858713 Phosphatidylglycerol dioctadecanoyl + 0.00793966 Ubiquinone-8 + 0.00180606 Peptidoglycan polymer (n subunits) + 0.00180606 glycerol teichoic acid (n=45), linked, unsubstituted + 0.00180606 glycerol teichoic acid (n=45), linked, D-ala substituted + 0.00180606 glycerol teichoic acid (n=45), linked, glucose substituted + 0.00858713 Diisoheptadecanoylphosphatidylethanolamine + 0.00858713 Dianteisoheptadecanoylphosphatidylethanolamine + 0.00858713 Diisoheptadecanoylphosphatidylglycerol + 0.00858713 Dianteisoheptadecanoylphosphatidylglycerol + 0.00180606 Stearoyllipoteichoic acid (n=24), linked, unsubstituted + 0.00180606 Isoheptadecanoyllipoteichoic acid (n=24), linked, unsubstituted + 0.00180606 Anteisoheptadecanoyllipoteichoic acid (n=24), linked, unsubstituted + 0.00180606 Stearoyllipoteichoic acid (n=24), linked, glucose substituted + 0.00180606 Isoheptadecanoyllipoteichoic acid (n=24), linked, glucose substituted + 0.00180606 Anteisoheptadecanoyllipoteichoic acid (n=24), linked, glucose substituted + 0.00180606 Stearoyllipoteichoic acid (n=24), linked, N-acetyl-D-glucosamine + 0.00180606 Isoheptadecanoyllipoteichoic acid (n=24), linked, N-acetyl-D-glucosamine + 0.00180606 Anteisoheptadecanoyllipoteichoic acid (n=24), linked, N-acetyl-D-glucosamine + 0.00180606 Stearoyllipoteichoic acid (n=24), linked, D-alanine substituted + 0.00180606 Isoheptadecanoyllipoteichoic acid (n=24), linked, D-alanine substituted + 0.00180606 Anteisoheptadecanoyllipoteichoic acid (n=24), linked, D-alanine substituted + 0.00858713 Stearoylcardiolipin (B. subtilis) + 0.00858713 Isoheptadecanoylcardiolipin (B. subtilis) + 0.00858713 Anteisoheptadecanoylcardiolipin (B. subtilis) + Protein biosynthesis + DNA replication + RNA transcription → 45.354 H2O + 41.257 ADP + 41.2491 Phosphate + 0.184896 PPi + 0.00793966 Dimethylbenzimidazole + 0.00793966 Cobinamide + Biomass + 0.00793966 apo-ACP + 0.00722423 Peptidoglycan polymer (n-1 subunits) | cytosol | - | - | -
rxn10195_c: Teichoic acid (glucose substituted) export | Prenol-45n teichoic acid-glucose substituted + Peptidoglycan polymer (n-1 subunits) ⇌ H+ + Undecaprenylphosphate + glycerol teichoic acid (n=45), linked, glucose substituted | cytosol | 3.6.3.40 | 1590_._216_._peg_._240 and 1590_._216_._peg_._241 | -
rxn10194_c: Teichoic acid (unsubstituted) export | Prenol-45n teichoic acid + Peptidoglycan polymer (n-1 subunits) ⇌ H+ + Undecaprenylphosphate + glycerol teichoic acid (n=45), linked, unsubstituted | cytosol | 3.6.3.40 | 1590_._216_._peg_._240 and 1590_._216_._peg_._241 | -
rxn10196_c: Teichoic acid (D-alanine substituted) export | Prenol-45n teichoic acid-alanine substituted + Peptidoglycan polymer (n-1 subunits) ⇌ H+ + Undecaprenylphosphate + glycerol teichoic acid (n=45), linked, D-ala substituted | cytosol | 3.6.3.40 | 1590_._216_._peg_._240 and 1590_._216_._peg_._241 | -
rxn10199_c: Peptidoglycan subunit synthesis | Undecaprenyl-diphospho-N-acetylmuramoyl--N-acetylglucosamine-L-ala-D-glu-meso-2-6-diaminopimeloyl-D-ala-D-ala + Peptidoglycan polymer (n-1 subunits) ⇌ Bactoprenyl diphosphate + Peptidoglycan polymer (n subunits) | cytosol | - | 1590_._216_._peg_._2612 or 1590_._216_._peg_._3130 | -
rxn12644_c: methionyl aminopeptidase | H2O + ala-L-Thr-L ⇌ L-Alanine + L-Threonine | cytosol | - | 1590_._216_._peg_._1797 or 1590_._216_._peg_._762 | -
rxn12639_c: aminopeptidase | H2O + Ala-Gln ⇌ L-Alanine + L-Glutamine | cytosol | 3.4.13.18 | 1590_._216_._peg_._1797 or 1590_._216_._peg_._762 | -
rxn12633_c: aminopeptidase | H2O + ala-L-asp-L ⇌ L-Alanine + L-Aspartate | cytosol | 3.4.13.18 | 1590_._216_._peg_._1797 or 1590_._216_._peg_._762 | -
rxn12642_c: aminopeptidase | H2O + Ala-His ⇌ L-Alanine + L-Histidine | cytosol | 3.4.13.18 | 1590_._216_._peg_._1797 or 1590_._216_._peg_._762 | -
rxn12636_c: methionyl aminopeptidase | H2O + H+ + met-L-ala-L ⇌ L-Alanine + L-Methionine | cytosol | - | 1590_._216_._peg_._1797 or 1590_._216_._peg_._762 | -
rxn12635_c: aminopeptidase | H2O + Gly-Met ⇌ Glycine + L-Methionine | cytosol | 3.4.13.18 | 1590_._216_._peg_._1797 or 1590_._216_._peg_._762 | -
rxn12845_c: Gly-Leu aminopeptidase | H2O + Gly-Leu ⇌ Glycine + L-Leucine | cytosol | 3.4.11.2 | 1590_._216_._peg_._1797 or 1590_._216_._peg_._762 | -
rxn03094_c: Glycodeoxycholate amidohydrolase | H2O + Glycodeoxycholate ⇌ Glycine + Deoxycholate | cytosol | 3.5.1.24 | 1590_._216_._peg_._123 or 1590_._216_._peg_._2376 | -
rxn12645_c: methionyl aminopeptidase | H2O + gly-asn-L ⇌ Glycine + L-Asparagine | cytosol | - | 1590_._216_._peg_._1797 or 1590_._216_._peg_._762 | -
rxn03095_c: Taurodeoxycholate amidohydrolase | H2O + Taurodeoxycholate ⇌ Taurine + Deoxycholate | cytosol | 3.5.1.24 | 1590_._216_._peg_._123 or 1590_._216_._peg_._2376 | -
rxn00859_c: L-Histidinol:NAD+ oxidoreductase | H2O + 2 NAD + L-Histidinol ⇌ 2 NADH + 3 H+ + L-Histidine | cytosol | 1.1.1.23 | 1590_._216_._peg_._1043 | -
rxn09310_c: thiazole phosphate synthesis | ATP + L-Tyrosine + L-Cysteine + 1-deoxy-D-xylulose5-phosphate → H2O + CO2 + PPi + AMP + L-Alanine + 2 H+ + 4-Methyl-5--2-phosphoethyl-thiazole + 4-Hydroxy-benzylalcohol | cytosol | - | 1590_._216_._peg_._689 | -
rxn01816_c: O-Succinyl-L-homoserine succinate-lyase (adding cysteine) | Succinate + H+ + Cystathionine ⇌ L-Cysteine + O-Succinyl-L-homoserine | cytosol | 2.5.1.48 | 1590_._216_._peg_._1101 | -
rxn06062_c: O-Acylcarnitine acylhydrolase | H2O + O-Acylcarnitine ⇌ Carboxylic acid + H+ + Carnitine | cytosol | 3.1.1.28 | 1590_._216_._peg_._653 | -
rxn07056_c: rxn07056 | H2O + Amide ⇌ NH3 + Carboxylic acid | cytosol | 3.5.1.1, 3.5.1.12, 3.5.1.19 | 1590_._216_._peg_._1052 or 1590_._216_._peg_._2221 or 1590_._216_._peg_._2348 or 1590_._216_._peg_._3050 | -
rxn10298_c: palmitoyl-lipoteichoic acid synthesis (n=24), linked, glucose substituted | 24 UDP-glucose + Palmitoyllipoteichoic acid (n=24), linked, unsubstituted ⇌ 24 UDP + Palmitoyllipoteichoic acid (n=24), linked, glucose substituted | cytosol | 2.4.1.52 | 1590_._216_._peg_._2105 or 1590_._216_._peg_._2698 or 1590_._216_._peg_._2699 or 1590_._216_._peg_._2700 | -
rxn05457_c: [Acyl-carrier-protein] acetyltransferase | CoA + Myristoyl-ACP ⇌ Myristoyl-CoA + ACP | cytosol | - | 1590_._216_._peg_._3205 | -
rxn05459_c: stearyl-ACP:[acyl-carrier-protein] transferase | CoA + H+ + Octodecanoyl-ACP ⇌ strcoa + ACP | cytosol | 2.3.1.3 | 1590_._216_._peg_._3205 | -
rxn05453_c: 13-methyl-tetra-decanoyl-ACP:[acyl-carrier-protein] transferase | CoA + 2 H+ + 13-methyl-tetra-decanoyl-ACP ⇌ fa3coa + ACP | cytosol | 2.3.1.0 | 1590_._216_._peg_._3205 | -
rxn05358_c: 2-methylbutanoyl-CoA:[acyl-carrier-protein] transferase | 2-Methylbutyryl-CoA + ACP ⇌ CoA + H+ + 2-methylbutyryl-ACP | cytosol | 2.3.1.0 | 1590_._216_._peg_._3205 | -
rxn05359_c: 4-methyl-3-oxo-hexanoyl-ACP:malonyl-[acyl-carrier-protein] C-acyltransferase (decarboxylating) | Malonyl-acyl-carrierprotein- + 2-methylbutyryl-ACP → CO2 + ACP + 4-methyl-3-oxo-hexanoyl-ACP | cytosol | 2.3.1.0 | (1590_._216_._peg_._3207 or 1590_._216_._peg_._877) and 1590_._216_._peg_._3203 | -
rxn05408_c: 2-methylpropionyl-CoA:[acyl-carrier-protein] transferase | Isobutyryl-CoA + ACP ⇌ CoA + H+ + isobutyryl-ACP | cytosol | 2.3.1.0 | 1590_._216_._peg_._3205 | -
rxn05409_c: 2-methylpropionyl-ACP:malonyl-[acyl-carrier-protein] C-acyltransferase (decarboxylating) | Malonyl-acyl-carrierprotein- + isobutyryl-ACP → CO2 + ACP + 4-methyl-3-oxo-pentanoyl-ACP | cytosol | 2.3.1.0 | (1590_._216_._peg_._3207 or 1590_._216_._peg_._877) and 1590_._216_._peg_._3203 | -
rxn05452_c: 14-methyl-hexa-decanoyl-ACP:[acyl-carrier-protein] transferase | CoA + 2 H+ + 14-methyl-hexa-decanoyl-ACP ⇌ fa12coa + ACP | cytosol | 2.3.1.0 | 1590_._216_._peg_._3205 | -
rxn10206_c: anteisoheptadecanoyl-glycerol-3-phosphate O-acyltransferase | Glycerol-3-phosphate + fa12coa → CoA + 1-anteisoheptadecanoyl-sn-glycerol 3-phosphate | cytosol | 2.3.1.15 | - | -
rxn10215_c: anteisoheptadecanoyl-1-acylglycerol-3-phosphate O-acyltransferase | fa12coa + 1-anteisoheptadecanoyl-sn-glycerol 3-phosphate → CoA + H+ + 1,2-dianteisoheptadecanoyl-sn-glycerol 3-phosphate | cytosol | 2.3.1.51 | - | -
rxn10221_c: anteisoheptadecanoyl-phosphatidate cytidylyltransferase | CTP + 1,2-dianteisoheptadecanoyl-sn-glycerol 3-phosphate ⇌ PPi + H+ + CDP-1,2-dianteisoheptadecanoylglycerol | cytosol | 2.7.7.41 | 1590_._216_._peg_._81 | -
rxn10260_c: anteisoheptadecanoyl-CDPdiacylglycerol:sn-glycerol-3-phosphate 3-phosphatidyltransferase | Glycerol-3-phosphate + CDP-1,2-dianteisoheptadecanoylglycerol ⇌ CMP + Dianteisoheptadecanoylphosphatidylglycerophosphate | cytosol | 2.7.8.5 | 1590_._216_._peg_._1953 | -
rxn10266_c: anteisoheptadecanoyl-Phosphatidylglycerophosphate phosphohydrolase | H2O + Dianteisoheptadecanoylphosphatidylglycerophosphate → Phosphate + H+ + Dianteisoheptadecanoylphosphatidylglycerol | cytosol | 3.1.3.27 | - | -
rxn10338_c: anteisoheptadecanoyl-cardiolipin synthase | 2 Dianteisoheptadecanoylphosphatidylglycerol → Glycerol + Anteisoheptadecanoylcardiolipin (B. subtilis) | cytosol | - | - | -
rxn08669_c: Glycerophosphodiester phosphodiesterase (Glycerophosphoglycerol) | H2O + Glycerophosphoglycerol ⇌ H+ + Glycerol-3-phosphate + Glycerol | cytosol | 3.1.4.46 | 1590_._216_._peg_._1060 or 1590_._216_._peg_._2683 or 1590_._216_._peg_._777 | -
rxn10262_c: isopentadecanoyl-CDPdiacylglycerol:sn-glycerol-3-phosphate 3-phosphatidyltransferase | Glycerol-3-phosphate + CDP-1,2-diisopentadecanoylglycerol ⇌ CMP + Diisopentadecanoylphosphatidylglycerophosphate | cytosol | 2.7.8.5 | 1590_._216_._peg_._1953 | -
rxn08817_c: Lysophospholipase L2 (2-acylglycerophosphotidate, n-C12:0) | H2O + 2-dodecanoyl-sn-glycerol 3-phosphate ⇌ 2 H+ + Glycerol-3-phosphate + ddca | cytosol | 3.1.1.5 | 1590_._216_._peg_._2666 | -
rxn08796_c: Lysophospholipase L1 (2-acylglycerophosphotidate, n-C12:0) (periplasm) | H2O + 1-dodecanoyl-sn-glycerol 3-phosphate ⇌ H+ + Glycerol-3-phosphate + ddca | cytosol | 3.1.1.5 | 1590_._216_._peg_._2666 | -
rxn08823_c: Lysophospholipase L2 (2-acylglycerophosphotidate, n-C18:1) | H2O + 2-octadec-11-enoyl-sn-glycerol 3-phosphate ⇌ 2 H+ + Glycerol-3-phosphate + octadecenoate | cytosol | 3.1.1.5 | 1590_._216_._peg_._2666 | -
rxn08802_c: Lysophospholipase L1 (2-acylglycerophosphotidate, n-C18:1) (periplasm) | H2O + 1-octadec-11-enoyl-sn-glycerol 3-phosphate ⇌ 2 H+ + Glycerol-3-phosphate + octadecenoate | cytosol | 3.1.1.5 | 1590_._216_._peg_._2666 | -
rxn10263_c: anteisopentadecanoyl-CDPdiacylglycerol:sn-glycerol-3-phosphate 3-phosphatidyltransferase | Glycerol-3-phosphate + CDP-1,2-dianteisopentadecanoylglycerol ⇌ CMP + Dianteisopentadecanoylphosphatidylglycerophosphate | cytosol | 2.7.8.5 | 1590_._216_._peg_._1953 | -
rxn08799_c: Lysophospholipase L1 (2-acylglycerophosphotidate, n-C16:0) (periplasm) | H2O + 1-hexadecanoyl-sn-glycerol 3-phosphate ⇌ 2 H+ + Glycerol-3-phosphate + Palmitate | cytosol | 3.1.1.5 | 1590_._216_._peg_._2666 | -
rxn09111_c: Phosphatidylglycerol synthase (n-C16:0) | Glycerol-3-phosphate + CDP-1,2-dihexadecanoylglycerol ⇌ CMP + Phosphatidylglycerophosphate dihexadecanoyl | cytosol | 2.7.8.5 | 1590_._216_._peg_._1953 | -
rxn09114_c: Phosphatidylglycerol synthase (n-C18:1) | Glycerol-3-phosphate + CDP-1,2-dioctadec-11-enoylglycerol ⇌ CMP + Phosphatidylglycerophosphate dioctadec-11-enoyl | cytosol | 2.7.8.5 | 1590_._216_._peg_._1953 | -
rxn08822_c: Lysophospholipase L2 (2-acylglycerophosphotidate, n-C18:0) | H2O + 2-octadecanoyl-sn-glycerol 3-phosphate ⇌ 2 H+ + Glycerol-3-phosphate + ocdca | cytosol | 3.1.1.5 | 1590_._216_._peg_._2666 | -
rxn08801_c: Lysophospholipase L1 (2-acylglycerophosphotidate, n-C18:0) (periplasm) | H2O + 1-octadecanoyl-sn-glycerol 3-phosphate ⇌ H+ + Glycerol-3-phosphate + ocdca | cytosol | 3.1.1.5 | 1590_._216_._peg_._2666 | -
rxn10264_c: isohexadecanoyl-CDPdiacylglycerol:sn-glycerol-3-phosphate 3-phosphatidyltransferase | Glycerol-3-phosphate + CDP-1,2-diisohexadecanoylglycerol ⇌ CMP + Diisohexadecanoylphosphatidylglycerophosphate | cytosol | 2.7.8.5 | 1590_._216_._peg_._1953 | -
rxn08821_c: Lysophospholipase L2 (2-acylglycerophosphotidate, n-C16:1) | H2O + 2-hexadec-9-enoyl-sn-glycerol 3-phosphate ⇌ 2 H+ + Glycerol-3-phosphate + hexadecenoate | cytosol | 3.1.1.5 | 1590_._216_._peg_._2666 | -
rxn09113_c: Phosphatidylglycerol synthase (n-C18:0) | Glycerol-3-phosphate + CDP-1,2-dioctadecanoylglycerol ⇌ CMP + Phosphatidylglycerophosphate dioctadecanoyl | cytosol | 2.7.8.5 | 1590_._216_._peg_._1953 | -
rxn08820_c: Lysophospholipase L2 (2-acylglycerophosphotidate, n-C16:0) | H2O + 2-hexadecanoyl-sn-glycerol 3-phosphate ⇌ 2 H+ + Glycerol-3-phosphate + Palmitate | cytosol | 3.1.1.5 | 1590_._216_._peg_._2666 | -
rxn09110_c: Phosphatidylglycerol synthase (n-C14:1) | Glycerol-3-phosphate + CDP-1,2-ditetradec-7-enoylglycerol ⇌ CMP + Phosphatidylglycerophosphate ditetradec-7-enoyl | cytosol | 2.7.8.5 | 1590_._216_._peg_._1953 | -
rxn08818_c: Lysophospholipase L2 (2-acylglycerophosphotidate, n-C14:0) | H2O + 2-tetradecanoyl-sn-glycerol 3-phosphate ⇌ 2 H+ + Glycerol-3-phosphate + Myristic acid | cytosol | 3.1.1.5 | 1590_._216_._peg_._2666 | -
rxn09109_c: Phosphatidylglycerol synthase (n-C14:0) | Glycerol-3-phosphate + CDP-1,2-ditetradecanoylglycerol ⇌ CMP + Phosphatidylglycerophosphate ditetradecanoyl | cytosol | 2.7.8.5 | 1590_._216_._peg_._1953 | -
rxn10259_c: isoheptadecanoyl-CDPdiacylglycerol:sn-glycerol-3-phosphate 3-phosphatidyltransferase | Glycerol-3-phosphate + CDP-1,2-diisoheptadecanoylglycerol ⇌ CMP + Diisoheptadecanoylphosphatidylglycerophosphate | cytosol | 2.7.8.5 | 1590_._216_._peg_._1953 | -
rxn10265_c: isoheptadecanoyl-Phosphatidylglycerophosphate phosphohydrolase | H2O + Diisoheptadecanoylphosphatidylglycerophosphate → Phosphate + H+ + Diisoheptadecanoylphosphatidylglycerol | cytosol | 3.1.3.27 | - | -
rxn10337_c: isoheptadecanoyl-cardiolipin synthase | 2 Diisoheptadecanoylphosphatidylglycerol → Glycerol + Isoheptadecanoylcardiolipin (B. subtilis) | cytosol | - | - | -
rxn08800_c: Lysophospholipase L1 (2-acylglycerophosphotidate, n-C16:1) (periplasm) | H2O + 1-hexadec-9-enoyl-sn-glycerol 3-phosphate ⇌ 2 H+ + Glycerol-3-phosphate + hexadecenoate | cytosol | 3.1.1.5 | 1590_._216_._peg_._2666 | -
rxn10261_c: isotetradecanoyl-CDPdiacylglycerol:sn-glycerol-3-phosphate 3-phosphatidyltransferase | Glycerol-3-phosphate + CDP-1,2-diisotetradecanoylglycerol ⇌ CMP + Diisotetradecanoylphosphatidylglycerophosphate | cytosol | 2.7.8.5 | 1590_._216_._peg_._1953 | -
rxn08797_c: Lysophospholipase L1 (2-acylglycerophosphotidate, n-C14:0) (periplasm) | H2O + 1-tetradecanoyl-sn-glycerol 3-phosphate ⇌ H+ + Glycerol-3-phosphate + Myristic acid | cytosol | 3.1.1.5 | 1590_._216_._peg_._2666 | -
rxn09108_c: Phosphatidylglycerol synthase (n-C12:0) | Glycerol-3-phosphate + CDP-1,2-didodecanoylglycerol ⇌ CMP + Phosphatidylglycerophosphate didodecanoyl | cytosol | 2.7.8.5 | 1590_._216_._peg_._1953 | -
rxn09112_c: Phosphatidylglycerol synthase (n-C16:1) | Glycerol-3-phosphate + CDP-1,2-dihexadec-9-enoylglycerol ⇌ CMP + Phosphatidylglycerophosphate dihexadec-9-enoyl | cytosol | 2.7.8.5 | 1590_._216_._peg_._1953 | -
rxn10205_c: isoheptadecanoyl-glycerol-3-phosphate O-acyltransferase | Glycerol-3-phosphate + fa11coa → CoA + 1-isoheptadecanoyl-sn-glycerol 3-phosphate | cytosol | 2.3.1.15 | - | -
rxn10214_c: isoheptadecanoyl-1-acylglycerol-3-phosphate O-acyltransferase | fa11coa + 1-isoheptadecanoyl-sn-glycerol 3-phosphate → CoA + H+ + 1,2-diisoheptadecanoyl-sn-glycerol 3-phosphate | cytosol | 2.3.1.51 | - | -
rxn10220_c: isoheptadecanoyl-phosphatidate cytidylyltransferase | CTP + 1,2-diisoheptadecanoyl-sn-glycerol 3-phosphate ⇌ PPi + H+ + CDP-1,2-diisoheptadecanoylglycerol | cytosol | 2.7.7.41 | 1590_._216_._peg_._81 | -
rxn10226_c: isoheptadecanoyl-CDPdiacylglycerol-serine O-phosphatidyltransferase | L-Serine + CDP-1,2-diisoheptadecanoylglycerol → CMP + 2 H+ + Diisoheptadecanoylphosphatidylserine | cytosol | 2.7.8.8 | - | -
rxn10232_c: isoheptadecanoyl-phosphatidylserine decarboxylase | 2 H+ + Diisoheptadecanoylphosphatidylserine → CO2 + Diisoheptadecanoylphosphatidylethanolamine | cytosol | 4.1.1.65 | - | -
rxn10238_c: isoheptadecanoyl-phosphatidic acid phosphatase | H2O + 1,2-diisoheptadecanoyl-sn-glycerol 3-phosphate → Phosphate + H+ + 1,2-Diisoheptadecanoyl-sn-glycerol | cytosol | 3.1.3.4 | - | -
rxn10283_c: isoheptadecanoyl-UDP-glucosyltransferase (monoglucosyl) | UDP-glucose + 1,2-Diisoheptadecanoyl-sn-glycerol → UDP + Monoglucosyl-1,2 diisoheptadecanoylglycerol | cytosol | - | - | -
rxn10274_c: isoheptadecanoyl-UDP-glucosyltransferase (diglucosyl) | UDP-glucose + Monoglucosyl-1,2 diisoheptadecanoylglycerol → UDP + Diglucosyl-1,2 diisoheptadecanoylglycerol | cytosol | - | - | -
rxn10292_c: isoheptadecanoyl-lipoteichoic acid synthesis (n=24), linked, unsubstituted | 24 CDPglycerol + Diglucosyl-1,2 diisoheptadecanoylglycerol → 24 CMP + 24 H+ + Isoheptadecanoyllipoteichoic acid (n=24), linked, unsubstituted | cytosol | 2.7.8.12 | - | -
rxn10301_c: isoheptadecanoyl-lipoteichoic acid synthesis (n=24), linked, glucose substituted | 24 UDP-glucose + Isoheptadecanoyllipoteichoic acid (n=24), linked, unsubstituted ⇌ 24 UDP + Isoheptadecanoyllipoteichoic acid (n=24), linked, glucose substituted | cytosol | 2.4.1.52 | 1590_._216_._peg_._2105 or 1590_._216_._peg_._2698 or 1590_._216_._peg_._2699 or 1590_._216_._peg_._2700 | -
rxn10319_c: isoheptadecanoyl-lipoteichoic acid synthesis (n=24), unlinked, D-alanine substituted | 24 ATP + 24 D-Alanine + Isoheptadecanoyllipoteichoic acid (n=24), linked, unsubstituted → 24 PPi + 24 AMP + 48 H+ + Isoheptadecanoyllipoteichoic acid (n=24), linked, D-alanine substituted | cytosol | - | 1590_._216_._peg_._111 | -
rxn10310_c: isoheptadecanoyl-lipoteichoic acid synthesis (n=24), linked, N-acetylglucosamine substituted | 24 UDP-N-acetylglucosamine + Isoheptadecanoyllipoteichoic acid (n=24), linked, unsubstituted → 24 UDP + Isoheptadecanoyllipoteichoic acid (n=24), linked, N-acetyl-D-glucosamine | cytosol | 2.7.8.- | - | -
rxn08839_c: Lysophospholipase L2 (2-acylglycerophosphoethanolamine, n-C14:0) | H2O + 2-Acyl-sn-glycero-3-phosphoethanolamine tetradecanoyl ⇌ H+ + Glycerophosphoethanolamine + Myristic acid | cytosol | 3.1.1.5 | 1590_._216_._peg_._2666 | -
rxn08807_c: Lysophospholipase L1 (2-acylglycerophosphoethanolamine, n-C16:1) (periplasm) | H2O + 1-Acyl-sn-glycero-3-phosphoethanolamine hexadec-9-enoyl ⇌ H+ + Glycerophosphoethanolamine + hexadecenoate | cytosol | 3.1.1.5 | 1590_._216_._peg_._2666 | -
rxn08838_c: Lysophospholipase L2 (2-acylglycerophosphoethanolamine, n-C12:0) | H2O + 2-Acyl-sn-glycero-3-phosphoethanolamine dodecanoyl ⇌ H+ + Glycerophosphoethanolamine + ddca | cytosol | 3.1.1.5 | 1590_._216_._peg_._2666 | -
rxn08809_c: Lysophospholipase L1 (2-acylglycerophosphoethanolamine, n-C18:1) (periplasm) | H2O + L-2-Lysophosphatidylethanolamine ⇌ H+ + Glycerophosphoethanolamine + octadecenoate | cytosol | 3.1.1.5 | 1590_._216_._peg_._2666 | -
rxn08841_c: Lysophospholipase L2 (2-acylglycerophosphoethanolamine, n-C16:0) | H2O + 2-Acyl-sn-glycero-3-phosphoethanolamine (n-C16:0) ⇌ H+ + Palmitate + Glycerophosphoethanolamine | cytosol | 3.1.1.5 | 1590_._216_._peg_._2666 | -
rxn08813_c: Lysophospholipase L1 (2-acylglycerophosphoglycerol, n-C16:0) (periplasm) | H2O + 1-Acyl-sn-glycero-3-phosphoglycerol hexadecanoyl ⇌ H+ + Palmitate + Glycerophosphoglycerol | cytosol | 3.1.1.5 | 1590_._216_._peg_._2666 | -
rxn08848_c: Lysophospholipase L2 (2-acylglycerophosphoglycerol, n-C16:0) | H2O + 2-Acyl-sn-glycero-3-phosphoglycerol hexadecanoyl ⇌ H+ + Palmitate + Glycerophosphoglycerol | cytosol | 3.1.1.5 | 1590_._216_._peg_._2666 | -
rxn08806_c: Lysophospholipase L1 (2-acylglycerophosphoethanolamine, n-C16:0) (periplasm) | H2O + 1-Acyl-sn-glycero-3-phosphoethanolamine hexadecanoyl ⇌ H+ + Palmitate + Glycerophosphoethanolamine | cytosol | 3.1.1.5 | 1590_._216_._peg_._2666 | -
rxn08844_c: Lysophospholipase L2 (2-acylglycerophosphoethanolamine, n-C18:1) | H2O + 2-Acyl-sn-glycero-3-phosphoethanolamine octadec-11-enoyl ⇌ H+ + Glycerophosphoethanolamine + octadecenoate | cytosol | 3.1.1.5 | 1590_._216_._peg_._2666 | -
rxn08843_c: Lysophospholipase L2 (2-acylglycerophosphoethanolamine, n-C18:0) | H2O + 2-Acyl-sn-glycero-3-phosphoethanolamine (n-C18:0) ⇌ H+ + Glycerophosphoethanolamine + ocdca | cytosol | 3.1.1.5 | 1590_._216_._peg_._2666 | -
rxn08804_c: Lysophospholipase L1 (2-acylglycerophosphoethanolamine, n-C14:0) (periplasm) | H2O + 1-Acyl-sn-glycero-3-phosphoethanolamine tetradecanoyl ⇌ H+ + Glycerophosphoethanolamine + Myristic acid | cytosol | 3.1.1.5 | 1590_._216_._peg_._2666 | -
rxn08803_c: Lysophospholipase L1 (2-acylglycerophosphoethanolamine, n-C12:0) (periplasm) | H2O + 1-Acyl-sn-glycero-3-phosphoethanolamine dodecanoyl ⇌ H+ + Glycerophosphoethanolamine + ddca | cytosol | 3.1.1.5 | 1590_._216_._peg_._2666 | -
rxn08805_c: Lysophospholipase L1 (2-acylglycerophosphoethanolamine, n-C14:1) (periplasm) | H2O + 1-Acyl-sn-glycero-3-phosphoethanolamine tetradec-7-enoyl ⇌ H+ + Glycerophosphoethanolamine + tetradecenoate | cytosol | 3.1.1.5 | 1590_._216_._peg_._2666 | -
rxn08842_c: Lysophospholipase L2 (2-acylglycerophosphoethanolamine, n-C16:1) | H2O + 2-Acyl-sn-glycero-3-phosphoethanolamine hexadec-9-enoyl ⇌ H+ + Glycerophosphoethanolamine + hexadecenoate | cytosol | 3.1.1.5 | 1590_._216_._peg_._2666 | -
rxn08814_c: Lysophospholipase L1 (2-acylglycerophosphoglycerol, n-C16:1) (periplasm) | H2O + 1-Acyl-sn-glycero-3-phosphoglycerol hexadec-9-enoyl ⇌ H+ + Glycerophosphoglycerol + hexadecenoate | cytosol | 3.1.1.5 | 1590_._216_._peg_._2666 | -
rxn08845_c: Lysophospholipase L2 (2-acylglycerophosphoglycerol, n-C12:0) | H2O + 2-Acyl-sn-glycero-3-phosphoglycerol dodecanoyl ⇌ H+ + ddca + Glycerophosphoglycerol | cytosol | 3.1.1.5 | 1590_._216_._peg_._2666 | -
rxn08810_c: Lysophospholipase L1 (2-acylglycerophosphoglycerol, n-C12:0) (periplasm) | H2O + 1-Acyl-sn-glycero-3-phosphoglycerol dodecanoyl ⇌ H+ + ddca + Glycerophosphoglycerol | cytosol | 3.1.1.5 | 1590_._216_._peg_._2666 | -